One subsystem of Fischerella-sp-NIES-3754 (paromita98/RECONSTRUCTION-OF-GENOME-SCALE-METABOLIC-MODEL), a genome-scale metabolic model of an organism or community that the file does not name: 20 reactions.

1. UDPglucuronate beta-D-glucuronosyltransferase(acceptor-unspecific), EC 2.4.1.17
   UDPglucuronate + Estrone <-> UDP + Estrone glucuronide  (cytosol)
   KEGG R02358; MetaNetX MNXR107460

2. UDPglucuronate beta-D-glucuronosyltransferase(acceptor-unspecific), EC 2.4.1.17
   2 H+ + 2 UDPglucuronate + Bilirubin -> 2 UDP + Bilirubin-bisglucuronoside  (cytosol)
   MetaNetX MNXR107483

3. UDPglucuronate beta-D-glucuronosyltransferase(acceptor-unspecific), EC 2.4.1.17
   UDPglucuronate + Androsterone <-> UDP + Androsterone glucuronide  (cytosol)
   KEGG R02478; MetaNetX MNXR107535

4. 17beta-hydroxysteroid UDP-glucuronosyltransferase, EC 2.4.1.17
   UDPglucuronate + Testosterone <-> UDP + Testosterone glucuronide  (cytosol)
   KEGG R02502; MetaNetX MNXR107547

5. rxn02078, EC 2.4.1.17
   H+ + UDPglucuronate + Tretin M -> UDP + Retinoyl glucuronide  (cytosol)
   KEGG R02902; MetaNetX MNXR107814

6. UDPglucuronate beta-D-glucuronosyltransferase(acceptor-unspecific), EC 2.4.1.17
   UDPglucuronate + Estradiol <-> UDP + Estradiol-17beta 3-glucuronide  (cytosol)
   KEGG R03091; MetaNetX MNXR107942

7. UDPglucuronate beta-D-glucuronosyltransferase(acceptor-unspecific), EC 2.4.1.17
   UDPglucuronate + Etiocholan-3alpha-ol-17-one <-> UDP + Etiocholan-3alpha-ol-17-one 3-glucuronide  (cytosol)
   KEGG R04352; MetaNetX MNXR108834

8. UDPglucuronate beta-D-glucuronosyltransferase(acceptor-unspecific), EC 2.4.1.17
   UDPglucuronate + 2-Methoxyestrone <-> UDP + 2-Methoxyestrone 3-glucuronide  (cytosol)
   KEGG R04353; MetaNetX MNXR108835

9. UDPglucuronate beta-D-glucuronosyltransferase(acceptor-unspecific), EC 2.4.1.17
   UDPglucuronate + 2-Methoxyestradiol-17beta <-> UDP + 2-Methoxy-estradiol-17beta 3-glucuronide  (cytosol)
   KEGG R04354; MetaNetX MNXR108836

10. UDPglucuronate beta-D-glucuronosyltransferase(acceptor-unspecific), EC 2.4.1.17
   UDPglucuronate + Estriol <-> UDP + 16-Glucuronide-estriol  (cytosol)
   KEGG R04683; MetaNetX MNXR109043

11. UDP-glucuronate beta-D-glucuronosyltransferase, EC 2.4.1.17
   UDPglucuronate + Trichloroethanol <-> UDP + Urochloralic acid  (cytosol)
   KEGG R07106; MetaNetX MNXR110814

12. rxn11787, EC 2.4.1.17
   UDPglucuronate + SN-38 <-> UDP + SN-38G  (cytosol)
   KEGG R08259; MetaNetX MNXR111814

13. rxn11789, EC 2.4.1.17
   UDPglucuronate + Codeine <-> UDP + Codeine-6-glucuronide  (cytosol)
   KEGG R08261; MetaNetX MNXR111816

14. rxn11790, EC 2.4.1.17
   UDPglucuronate + Morphine <-> UDP + Morphine-3-glucuronide  (cytosol)
   KEGG R08262; MetaNetX MNXR111817

15. rxn11791, EC 2.4.1.17
   UDPglucuronate + Morphine <-> UDP + Morphine-6-glucuronide  (cytosol)
   KEGG R08263; MetaNetX MNXR111818

16. UDPglucuronate beta-D-glucuronosyltransferase (acceptor-unspecific), EC 2.4.1.17
   UDPglucuronate + ROH <-> UDP + Glucuronide  (cytosol)
   KEGG R01383; MetaNetX MNXR106962

17. UDP-glucuronate glucuronohydrolase, EC 2.4.1.17
   H2O + UDPglucuronate -> UDP + Glucuronate  (cytosol)
   KEGG R08615; MetaNetX MNXR105069

18. UDP-glucuronate glucuronohydrolase, EC 2.4.1.17
   H2O + UDPglucuronate -> UDP + beta-D-Glucuronic acid  (cytosol)

19. R09426, EC 2.4.1.17
   UDPglucuronate + 4-(Methylnitrosamino)-1-(3-pyridyl)-1-butanol <-> UDP + 4-(Methylnitrosamino)-1-(3-pyridyl)-1-butanol glucuronide  (cytosol)

20. R09427, EC 2.4.1.17
   H+ + UDPglucuronate + 4-(Methylnitrosamino)-1-(3-pyridyl)-1-butanol <-> UDP + NNAL-N-glucuronide  (cytosol)

Subsystem: nicotine degradation IV